A KEGG organism pathway
Organism: Bacillus velezensis AS43.3 (Prokaryotes > Bacteria > Bacilli > Bacillus)
Projected from a reference pathway through KEGG orthologs, so not all of it need apply to this organism.

Reaction sequence 1
1) L-Aspartate => 4-Phospho-L-aspartate. ATP + L-Aspartate <=> ADP + 4-Phospho-L-aspartate (R00480, EC 2.7.2.4). Catalysed by aspartate kinase: B938_01785, B938_08610, B938_13195.
2) 4-Phospho-L-aspartate => L-Aspartate 4-semialdehyde. L-Aspartate 4-semialdehyde + Orthophosphate + NADP+ <=> 4-Phospho-L-aspartate + NADPH + H+ (R02291, EC 1.2.1.11). Catalysed by aspartate-semialdehyde dehydrogenase: B938_08605.
3) L-Aspartate 4-semialdehyde => (2S,4S)-4-Hydroxy-2,3,4,5-tetrahydrodipicolinate. L-Aspartate 4-semialdehyde + Pyruvate <=> (2S,4S)-4-Hydroxy-2,3,4,5-tetrahydrodipicolinate + H2O (R10147, EC 4.3.3.7). Catalysed by 4-hydroxy-tetrahydrodipicolinate synthase: B938_02590, B938_08615.
4) (2S,4S)-4-Hydroxy-2,3,4,5-tetrahydrodipicolinate => 2,3,4,5-Tetrahydrodipicolinate. 2,3,4,5-Tetrahydrodipicolinate + NAD+ + H2O <=> (2S,4S)-4-Hydroxy-2,3,4,5-tetrahydrodipicolinate + NADH + H+ (R04198, EC 1.17.1.8). Catalysed by 4-hydroxy-tetrahydrodipicolinate reductase: B938_10665. Alternatively: 2,3,4,5-Tetrahydrodipicolinate + NADP+ + H2O <=> (2S,4S)-4-Hydroxy-2,3,4,5-tetrahydrodipicolinate + NADPH + H+ (R04199, EC 1.17.1.8). Catalysed by 4-hydroxy-tetrahydrodipicolinate reductase: B938_10665.
5) 2,3,4,5-Tetrahydrodipicolinate => N-Acetyl-L-2-amino-6-oxopimelate. 2,3,4,5-Tetrahydrodipicolinate + Acetyl-CoA + H2O <=> N-Acetyl-L-2-amino-6-oxopimelate + CoA (R04364, EC 2.3.1.89). Catalysed by tetrahydrodipicolinate N-acetyltransferase: B938_07260.
6) N-Acetyl-L-2-amino-6-oxopimelate => N6-Acetyl-LL-2,6-diaminoheptanedioate. N6-Acetyl-LL-2,6-diaminoheptanedioate + 2-Oxoglutarate <=> N-Acetyl-L-2-amino-6-oxopimelate + L-Glutamate (R04467, EC 2.6.1.-). Catalysed by aminotransferase: B938_07170.
7) N6-Acetyl-LL-2,6-diaminoheptanedioate <=> LL-2,6-Diaminoheptanedioate. N6-Acetyl-LL-2,6-diaminoheptanedioate + H2O <=> Acetate + LL-2,6-Diaminoheptanedioate (R02733, EC 3.5.1.47). Catalysed by N-acetyldiaminopimelate deacetylase: B938_07265.
8) LL-2,6-Diaminoheptanedioate <=> meso-2,6-Diaminoheptanedioate (R02735, EC 5.1.1.7). Catalysed by diaminopimelate epimerase: dapF (B938_14995).
9) meso-2,6-Diaminoheptanedioate => L-Lysine. meso-2,6-Diaminoheptanedioate <=> L-Lysine + CO2 (R00451, EC 4.1.1.20). Catalysed by diaminopimelate decarboxylase: B938_11105.

Reaction sequence 2 (genes listed for only part of it)
1) L-Aspartate => 4-Phospho-L-aspartate. Reaction R00480 (B938_01785, B938_08610, B938_13195), as in step 1 of reaction sequence 1.
2) 4-Phospho-L-aspartate => L-Aspartate 4-semialdehyde. Reaction R02291 (B938_08605), as in step 2 of reaction sequence 1.
3) L-Aspartate 4-semialdehyde => (2S,4S)-4-Hydroxy-2,3,4,5-tetrahydrodipicolinate. Reaction R10147 (B938_02590, B938_08615), as in step 3 of reaction sequence 1.
4) (2S,4S)-4-Hydroxy-2,3,4,5-tetrahydrodipicolinate => 2,3,4,5-Tetrahydrodipicolinate. Reaction R04198 (B938_10665), as in step 4 of reaction sequence 1. Alternatively: Reaction R04199 (B938_10665), as in step 4 of reaction sequence 1.
5) 2,3,4,5-Tetrahydrodipicolinate => N-Succinyl-2-L-amino-6-oxoheptanedioate. Reaction R04365. No gene is listed for this step.
6) N-Succinyl-2-L-amino-6-oxoheptanedioate <=> N-Succinyl-LL-2,6-diaminoheptanedioate. N-Succinyl-LL-2,6-diaminoheptanedioate + 2-Oxoglutarate <=> N-Succinyl-2-L-amino-6-oxoheptanedioate + L-Glutamate (R04475, EC 2.6.1.17). Catalysed by acetylornithine/N-succinyldiaminopimelate aminotransferase: argD (B938_05440).
7) N-Succinyl-LL-2,6-diaminoheptanedioate => LL-2,6-Diaminoheptanedioate. N-Succinyl-LL-2,6-diaminoheptanedioate + H2O <=> Succinate + LL-2,6-Diaminoheptanedioate (R02734, EC 3.5.1.18). Catalysed by succinyl-diaminopimelate desuccinylase: B938_14005.
8) LL-2,6-Diaminoheptanedioate <=> meso-2,6-Diaminoheptanedioate. Reaction R02735 (dapF), as in step 8 of reaction sequence 1.
9) meso-2,6-Diaminoheptanedioate => L-Lysine. Reaction R00451 (B938_11105), as in step 9 of reaction sequence 1.

Further reactions
* 2-Oxoadipate <=> L-2-Aminoadipate. L-2-Aminoadipate + 2-Oxoglutarate <=> 2-Oxoadipate + L-Glutamate (R01939, EC 2.6.1.39). Catalysed by 2-aminoadipate transaminase: B938_16135.
* meso-2,6-Diaminoheptanedioate => UDP-N-acetylmuramoyl-L-alanyl-gamma-D-glutamyl-meso-2,6-diaminopimelate. ATP + UDP-N-acetylmuramoyl-L-alanyl-D-glutamate + meso-2,6-Diaminoheptanedioate <=> ADP + Orthophosphate + UDP-N-acetylmuramoyl-L-alanyl-gamma-D-glutamyl-meso-2,6-diaminopimelate (R02788, EC 6.3.2.13). Catalysed by UDP-N-acetylmuramoyl-L-alanyl-D-glutamate--2,6-diaminopimelate ligase: murE (B938_07810).
* UDP-N-acetylmuramoyl-L-alanyl-gamma-D-glutamyl-meso-2,6-diaminopimelate => UDP-N-acetylmuramoyl-L-alanyl-D-glutamyl-6-carboxy-L-lysyl-D-alanyl-D-alanine. ATP + UDP-N-acetylmuramoyl-L-alanyl-gamma-D-glutamyl-meso-2,6-diaminopimelate + D-Alanyl-D-alanine <=> ADP + Orthophosphate + UDP-N-acetylmuramoyl-L-alanyl-D-glutamyl-6-carboxy-L-lysyl-D-alanyl-D-alanine (R04617, EC 6.3.2.10). Catalysed by UDP-N-acetylmuramoyl-tripeptide--D-alanyl-D-alanine ligase: B938_02215.
* L-Homoserine <=> L-Aspartate 4-semialdehyde. L-Homoserine + NAD+ <=> L-Aspartate 4-semialdehyde + NADH + H+ (R01773, EC 1.1.1.3). Catalysed by homoserine dehydrogenase: B938_15040.
* L-Homoserine <=> L-Aspartate 4-semialdehyde. L-Homoserine + NADP+ <=> L-Aspartate 4-semialdehyde + NADPH + H+ (R01775, EC 1.1.1.3). Catalysed by homoserine dehydrogenase: B938_15040.

This pathway is Lysine biosynthesis - Bacillus velezensis AS43.3.
KEGG pathway bamp00300
Class: Metabolism > Amino acid metabolism

Modules complete in this genome
* Lysine biosynthesis, acetyl-DAP pathway, aspartate => lysine (M00525)
